One subsystem of Brevundimonas-naejangsanensis (paromita98/RECONSTRUCTION-OF-GENOME-SCALE-METABOLIC-MODEL), a genome-scale metabolic model of Brevundimonas naejangsanensis: 19 reactions and 2 genes.

reaction | equation | compartment | EC | gene rule | PMID
Succinyl-CoA:acetyl-CoA C-acyltransferase | CoA + 3-Oxoadipyl-CoA → Acetyl-CoA + Succinyl-CoA | cytosol | 2.3.1.9, 2.3.1.16 | NZ_CP032707_1_1318063_1319265 or NZ_CP032707_1_649730_648540 | -
acetyl-CoA:propanoyl-CoA 2-C-acetyltransferase | Acetyl-CoA + Propionyl-CoA ⇌ CoA + 2-Methylacetoacetyl-CoA | cytosol | 2.3.1.9, 2.3.1.16 | NZ_CP032707_1_1318063_1319265 or NZ_CP032707_1_649730_648540 | -
butanoyl-CoA:acetyl-CoA C-butanoyltransferase | Acetyl-CoA + Butyryl-CoA ⇌ CoA + 3-Oxohexanoyl-CoA | cytosol | 2.3.1.9, 2.3.1.16 | NZ_CP032707_1_1318063_1319265 or NZ_CP032707_1_649730_648540 | -
Octanoyl-CoA:acetyl-CoA C-acyltransferase | Acetyl-CoA + Octanoyl-CoA ⇌ CoA + 3-Oxodecanoyl-CoA | cytosol | 2.3.1.9, 2.3.1.16 | NZ_CP032707_1_1318063_1319265 or NZ_CP032707_1_649730_648540 | -
myristoyl-CoA:acetylCoA C-myristoyltransferase | Acetyl-CoA + Myristoyl-CoA ⇌ CoA + 3-Oxopalmitoyl-CoA | cytosol | 2.3.1.9, 2.3.1.16 | NZ_CP032707_1_1318063_1319265 or NZ_CP032707_1_649730_648540 | -
Decanoyl-CoA:acetyl-CoA C-acyltransferase | Acetyl-CoA + Decanoyl-CoA ⇌ CoA + 3-Oxododecanoyl-CoA | cytosol | 2.3.1.9, 2.3.1.16 | NZ_CP032707_1_1318063_1319265 or NZ_CP032707_1_649730_648540 | -
Hexanoyl-CoA:acetyl-CoA C-acyltransferase | Acetyl-CoA + Hexanoyl-CoA ⇌ CoA + 3-Oxooctanoyl-CoA | cytosol | 2.3.1.9, 2.3.1.16 | NZ_CP032707_1_1318063_1319265 or NZ_CP032707_1_649730_648540 | -
rxn03796 | CoA + Benzoyl acetyl-CoA ⇌ H+ + Acetyl-CoA + Benzoyl-CoA | cytosol | 2.3.1.9, 2.3.1.16 | NZ_CP032707_1_1318063_1319265 or NZ_CP032707_1_649730_648540 | -
Acyl-CoA:acetyl-CoA C-acyltransferase | Acetyl-CoA + Acyl-CoA ⇌ CoA + 3-Oxoacyl-CoA | cytosol | 2.3.1.9, 2.3.1.16 | NZ_CP032707_1_1318063_1319265 or NZ_CP032707_1_649730_648540 | -
Lauroyl-CoA:acetyl-CoA C-acyltransferase | Acetyl-CoA + Lauroyl-CoA ⇌ CoA + 3-Oxotetradecanoyl-CoA | cytosol | 2.3.1.9, 2.3.1.16 | NZ_CP032707_1_1318063_1319265 or NZ_CP032707_1_649730_648540 | -
rxn07681 | Acetyl-CoA + OPC6-CoA ⇌ CoA + 3-Oxo-OPC8-CoA | cytosol | 2.3.1.9, 2.3.1.16 | NZ_CP032707_1_1318063_1319265 or NZ_CP032707_1_649730_648540 | -
rxn07685 | Acetyl-CoA + OPC4-CoA ⇌ CoA + 3-Oxo-OPC6-CoA | cytosol | 2.3.1.9, 2.3.1.16 | NZ_CP032707_1_1318063_1319265 or NZ_CP032707_1_649730_648540 | -
rxn07689 | Acetyl-CoA + (+)-7-Isojasmonic acid CoA ⇌ CoA + 3-Oxo-OPC4-CoA | cytosol | 2.3.1.9, 2.3.1.16 | NZ_CP032707_1_1318063_1319265 or NZ_CP032707_1_649730_648540 | -
rxn07727 | Acetyl-CoA + (4Z,7Z,10Z,13Z,16Z,19Z)-Docosahexaenoyl-CoA ⇌ CoA + (6Z,9Z,12Z,15Z,18Z,21Z)-3-Oxotetracosahexa-6,9,12,15,18,21-enoyl-CoA | cytosol | 2.3.1.9, 2.3.1.16 | NZ_CP032707_1_1318063_1319265 or NZ_CP032707_1_649730_648540 | -
rxn07743 | Acetyl-CoA + (4Z,7Z,10Z,13Z,16Z)-Docosapentaenoyl-CoA ⇌ CoA + (6Z,9Z,12Z,15Z,18Z)-3-Oxotetracosapenta-6,9,12,15,18-enoyl-CoA | cytosol | 2.3.1.9, 2.3.1.16 | NZ_CP032707_1_1318063_1319265 or NZ_CP032707_1_649730_648540 | -
7-methyl-3-oxo-6-octenoyl-CoA:acetyl-CoA C-acyltransferase | CoA + 7-Methyl-3-oxo-6-octenoyl-CoA ⇌ Acetyl-CoA + 5-Methylhex-4-enoyl-CoA | cytosol | 2.3.1.9, 2.3.1.16 | NZ_CP032707_1_1318063_1319265 or NZ_CP032707_1_649730_648540 | -
3-methylcrotonyl-CoA:acetyl-CoA C-acyltransferase | CoA + 5-Methyl-3-oxo-4-hexenoyl-CoA ⇌ H+ + Acetyl-CoA + Dimethylacryloyl-CoA | cytosol | 2.3.1.9, 2.3.1.16 | NZ_CP032707_1_1318063_1319265 or NZ_CP032707_1_649730_648540 | -
acetyl-CoA C-acyltransferase, putative / 3-ketoacyl-CoA thiolase, putative | CoA + 3alpha,7alpha-Dihydroxy-5beta-24-oxocholestanoyl-CoA → Propionyl-CoA + Chenodeoxyglycocholoyl-CoA | cytosol | 2.3.1.9, 2.3.1.16 | NZ_CP032707_1_1318063_1319265 or NZ_CP032707_1_649730_648540 | -
3-ketoacyl-CoA thiolase | CoA + 3-Oxostearoyl-CoA → H+ + Acetyl-CoA + Palmitoyl-CoA | cytosol | 2.3.1.9, 2.3.1.16 | NZ_CP032707_1_1318063_1319265 or NZ_CP032707_1_649730_648540 | -

Genes: NZ_CP032707_1_1318063_1319265, NZ_CP032707_1_649730_648540

Subsystem: 4-ethylphenol degradation (anaerobic)